AGORA2 Streptococcus mutans 66 2A: Tyrosine metabolism
Organism: Streptococcus mutans 66 2A
5 reactions and 13 genes.

1. 3, 4-Dihydroxyphenylethyleneglycol:NAD+ Oxidoreductase (34DHOXPEGOX), EC 1.1.1.1
   3,4-Dihydroxymandelaldehyde + H+ + NADH ⇌ 3,4-Dihydroxyphenylethyleneglycol + NAD+  (cytosol)
   Genes: SMU94_RS05445 or SMU94_RS00320

2. prephenate dehydrogenase (PPND), EC 1.3.1.12
   NAD+ + Prephenate → 3-(4-hydroxyphenyl)pyruvate + CO2 + NADH  (cytosol)
   Genes: 857111.3.1280_15.peg

3. Tyrosine Transaminase (TYRTA), EC 2.6.1.1, 2.6.1.5, 2.6.1.57, 2.6.1.9
   2-Oxoglutarate + L-tyrosine ⇌ 3-(4-hydroxyphenyl)pyruvate + L-glutamate  (cytosol)
   Genes: 857111.3.1222_20.peg or 857111.3.1348_18.peg or 857111.3.492_21.peg or 857111.3.532_21.peg or 857111.3.705_21.peg

4. PrephenateNADP+ oxidoreductase(decarboxylating) (PPND2), EC 1.3.1.13
   NADP+ + Prephenate → 3-(4-hydroxyphenyl)pyruvate + CO2 + NADPH  (cytosol)
   Genes: SMU94_RS03035 or WP_002271132.1

5. ATP:[protein]-L-tyrosine O-phosphotransferase (receptor-type) (PTPT)
   ATP + H+ + Protein tyrosine ⇌ Protein Tyrosine Phosphate + ADP  (cytosol)
   Genes: WP_002267940.1 or WP_002270830.1 or WP_002302322.1

Genes: SMU94_RS05445, SMU94_RS00320, 857111.3.1280_15.peg, SMU94_RS03035, WP_002271132.1, WP_002267940.1, WP_002270830.1, WP_002302322.1, 857111.3.1222_20.peg, 857111.3.1348_18.peg, 857111.3.492_21.peg, 857111.3.532_21.peg, 857111.3.705_21.peg